Ubiquinone and other terpenoid-quinone biosynthesis in Rickettsia rickettsii str. 'Sheila Smith'
Subsystem of 392021.5 (emmamglass/PATHGENN), a genome-scale metabolic model of Rickettsia rickettsii str. 'Sheila Smith'. It holds 18 reactions and 17 genes.
The model file names no subsystems; reactions are grouped by the subsystem or pathway that their identifiers have in BiGG, VMH, KEGG or MetaCyc, so a group may be only a fragment of its pathway.
Identifiers like rri:A1G_05735 are KEGG genes, often of other species, which seem to stand in for this genome's matching genes.

1. S-Adenosyl-L-Methione:Demethylmenaquinone Methyltransferase, EC 2.1.1.163
   2dmmq7 + S-Adenosyl-L-methionine ⇌ S-Adenosyl-homocysteine + H+ + mql7  (cytosol)
   Genes: rri:A1G_05735 or bfd:NCTC4823_02032

2. R08774, EC 2.1.1.201
   S-Adenosyl-L-methionine + 2-Polyprenyl-6-methoxy-1,4-benzoquinone ⇌ S-Adenosyl-homocysteine + 2-Polyprenyl-3-methyl-6-methoxy-1,4-benzoquinone + H+  (cytosol)
   Genes: rri:A1G_05735 or bfd:NCTC4823_02032

3. S-adenosyl-L-methione:demethylmenaquinol methyltransferase, EC 2.1.1.163
   Demethylmenaquinol + S-Adenosyl-L-methionine ⇌ S-Adenosyl-homocysteine + H+ + Menaquinol  (cytosol)
   Genes: rri:A1G_05735 or bfd:NCTC4823_02032

4. R05614, EC 2.1.1.64
   2-Octaprenyl-3-methyl-5-hydroxy-6-methoxy-1,4-benzoquinone + S-Adenosyl-L-methionine ⇌ Ubiquinone-8 + S-Adenosyl-homocysteine + 3 H+  (cytosol)
   Genes: bsa:Bacsa_2126 or cpip:CJF12_07335 or rri:A1G_05300

5. S-Adenosyl-L-Methionine:3-(All-Trans-Octaprenyl)Benzene-1,2-Diol 2-O-Methyltransferase, EC 2.1.1.222
   2-Octaprenyl-6-hydroxyphenol + S-Adenosyl-L-methionine ⇌ 2-Octaprenyl-6-methoxyphenol + S-Adenosyl-homocysteine + H+  (cytosol)
   Genes: bsa:Bacsa_2126 or cpip:CJF12_07335 or rri:A1G_05300

6. S-Adenosyl-L-Methionine:3-Polyprenylcatechol 1-O-Methyltransferase;, EC 2.1.1.-, 2.1.1.222
   3-Polyprenylcatechol + S-Adenosyl-L-methionine ⇌ 2-Polyprenyl-6-methoxyphenol + S-Adenosyl-homocysteine + H+  (cytosol)
   Genes: bsa:Bacsa_2126 or cpip:CJF12_07335 or rri:A1G_05300

7. R08781, EC 2.1.1.114, 2.1.1.64
   S-Adenosyl-L-methionine + 2-Polyprenyl-3-methyl-5-hydroxy-6-methoxy-1,4-benzoquinone ⇌ S-Adenosyl-homocysteine + Q  (cytosol)
   Genes: bsa:Bacsa_2126 or cpip:CJF12_07335 or rri:A1G_05300

8. R08773, EC 1.14.13.-
   O2 + 2-Polyprenyl-6-methoxyphenol ⇌ 2-Polyprenyl-6-methoxy-1,4-benzoquinone + H2O  (cytosol)
   Genes: rhe:Rh054_04625 or rri:A1G_04705

9. Nadh:Menaquinone Oxidoreductase, EC 1.6.5.2
   mql7 + NADH + H+ ⇌ Menaquinol + NAD  (cytosol)
   Genes: rmo:MCI_01740 or dat:HRM2_16600 or rfe:RF_0372

10. R08775, EC 1.14.13.-
   O2 + 2-Polyprenyl-3-methyl-6-methoxy-1,4-benzoquinone + NADPH ⇌ 2-Polyprenyl-3-methyl-5-hydroxy-6-methoxy-1,4-benzoquinone + H2O + NADP  (cytosol)
   Genes: rri:A1G_01365

11. rxn03397_c, EC 2.1.1.201
   2-Octaprenyl-6-methoxy-1,4-benzoquinone + S-Adenosyl-L-methionine → 2-Octaprenyl-3-methyl-6-methoxy-1,4-benzoquinone + S-Adenosyl-homocysteine + H+  (cytosol)
   Genes: rri:A1G_05735 or bfd:NCTC4823_02032

12. rxn04674, EC 2.1.1.163
   Demethylphylloquinone + S-Adenosyl-L-methionine → S-Adenosyl-homocysteine + H+ + Vitamin K1  (cytosol)
   Genes: rri:A1G_05735 or bfd:NCTC4823_02032

13. Nadh:Phylloquinone Oxidoreductase, EC 1.6.5.2
   Vitamin K1 + AH2 ⇌ A + Phytonadiol  (cytosol)
   Genes: rmo:MCI_01740 or dat:HRM2_16600 or rfe:RF_0372

14. 4-hydroxy-3-polyprenylbenzoate carboxy-lyase, EC 4.1.1.-
   2-Polyprenylphenol + CO2 ⇌ 4-Hydroxy-3-polyprenylbenzoate + H+  (cytosol)
   Genes: rri:A1G_04515 or rri:A1G_06980

15. Polyisopentenylpyrolinate:4-hydroxybenzoate nonaprenyltransferase, EC 2.5.1.-, 2.5.1.39
   Polyprenyl diphosphate + 4-Hydroxybenzoate ⇌ PPi + H+ + 4-Hydroxy-3-polyprenylbenzoate  (cytosol)
   Genes: rri:A1G_05825

16. All-Trans-Octaprenyl-Diphosphate:4-Hydroxybenzoate 3-Octaprenyltransferase, EC 2.5.1.-, 2.5.1.39
   Farnesylfarnesylgeraniol + 4-Hydroxybenzoate → PPi + H+ + 3-Octaprenyl-4-hydroxybenzoate  (cytosol)
   Genes: rri:A1G_05825

17. Tyrosine Transaminase, EC 2.6.1.1, 2.6.1.5, 2.6.1.57
   2-Oxoglutarate + L-Tyrosine ⇌ p-hydroxyphenylpyruvate + L-Glutamate  (cytosol)
   Genes: mdv:C5Q96_00430 or rri:A1G_00710

18. 5-Enolpyruvoyl-6-Hydroxy-2-Succinylcyclohex-3-Ene-1-Carboxylate Pyruvate-Lyase [(1R,6R)-6-Hydroxy-2-Succinylcyclohexa-2,4-Diene-1-Carboxylate-Forming], EC 4.2.99.20
   2-Succinyl-5-enolpyruvyl-6-hydroxy-3-cyclohexene-1-carboxylate → SHCHC + Pyruvate  (cytosol)
   Genes: sure:SporoP32a_04060

Genes: rri:A1G_01365, rmo:MCI_01740, dat:HRM2_16600, rfe:RF_0372, rri:A1G_05735, bfd:NCTC4823_02032, bsa:Bacsa_2126, cpip:CJF12_07335, rri:A1G_05300, rri:A1G_04515, rri:A1G_06980, rhe:Rh054_04625, rri:A1G_04705, rri:A1G_05825, mdv:C5Q96_00430, rri:A1G_00710, sure:SporoP32a_04060